One subsystem of akk_GCF_018847155.1 (Zhangjyfree/fast-mic-manuscript), a genome-scale metabolic model of an organism or community that the file does not name: 5 reactions and 3 genes.

1. acetyl-CoA:L-serine O-acetyltransferase, EC 2.3.1.30
   Acetyl-CoA + L-Serine => CoA + O-Acetyl-L-serine  (cytosol)
   Genes: NZ_CP072024_1_1262

2. O3-Acetyl-L-serine acetate-lyase (adding hydrogen sulfide), EC 2.5.1.47
   O-Acetyl-L-serine + H2S2O3 <=> H+ + Acetate + S-sulfocysteine  (cytosol)
   Genes: NZ_CP072024_1_2191 or NZ_CP072024_1_405

3. Glutathione:protein-disulfide oxidoreductase, EC 1.8.4.2
   2 GSH + Insulin <=> Oxidized glutathione + Insulin dithiol  (cytosol)

4. Glutathione:protein-disulfide oxidoreductase, EC 1.8.4.2
   Oxidized glutathione + Protein dithiol <=> 2 GSH + Protein disulfide  (cytosol)

5. glutaredoxin reductase, EC 1.8.4.2
   2 GSH + glutaredoxin (oxidized) <=> Oxidized glutathione + glutaredoxin (reduced)  (cytosol)

Subsystem: L-cysteine biosynthesis VII (from S-sulfo-L-cysteine)